Plant polysaccharide degradation in Streptococcus sp GMD5S
Subsystem of AGORA2 Streptococcus sp GMD5S, a genome-scale metabolic model of Streptococcus sp GMD5S, version 2.01. It holds 3 reactions and 1 gene.

1. a-galactosidase (melibiose), EC 3.2.1.22
   H2O + Melibiose → D-Galactose + D-glucose  (cytosol)
   Genes: GMD5S_RS0208480
   MetaNetX MNXR93706

2. a-galactosidase (stachyose), EC 3.2.1.22
   H2O + Stachyose ⇌ D-Galactose + Raffinose  (cytosol)
   Genes: GMD5S_RS0208480
   MetaNetX MNXR35877

3. Raffinose galactohydrolase, EC 3.2.1.22
   H2O + Raffinose → D-Galactose + Sucrose  (cytosol)
   Genes: GMD5S_RS0208480
   MetaNetX MNXR32322